ModelinRefCondition_mgdg181_c (bgoli/cbmpy-dev): Pentose phosphate pathway
Organism: an organism or community that the file does not name
12 reactions.
The model file names no subsystems; reactions are grouped by the subsystem or pathway that their identifiers have in BiGG, VMH, KEGG or MetaCyc, so a group may be only a fragment of its pathway.

1. beta-D-Glucose-6-phosphate_NADP+ 1-oxoreductase, EC 1.1.1.363, 1.1.1.49
   D-Glucose 6-phosphate + NADP+ → H+ + NADPH + 6-phospho-D-glucono-1,5-lactone  (cytosol)

2. 6-phosphogluconolactonase, EC 3.1.1.31
   H2O + 6-phospho-D-glucono-1,5-lactone → H+ + 6-Phospho-D-gluconate  (cytosol)

3. phosphogluconate dehydrogenase, EC 1.1.1.351, 1.1.1.44
   NADP+ + 6-Phospho-D-gluconate → CO2 + NADPH + D-Ribulose 5-phosphate  (cytosol)

4. ribose-5-phosphate isomerase, EC 5.3.1.6
   alpha-D-Ribose 5-phosphate ⇌ D-Ribulose 5-phosphate  (cytosol)

5. ribulose 5-phosphate 3-epimerase, EC 5.1.3.1
   D-Ribulose 5-phosphate ⇌ D-Xylulose 5-phosphate  (cytosol)

6. transketolase, EC 2.2.1.1
   alpha-D-Ribose 5-phosphate + D-Xylulose 5-phosphate ⇌ Glyceraldehyde 3-phosphate + Sedoheptulose 7-phosphate  (cytosol)

7. transaldolase, EC 2.2.1.2
   Glyceraldehyde 3-phosphate + Sedoheptulose 7-phosphate ⇌ D-Erythrose 4-phosphate + D-Fructose 6-phosphate  (cytosol)

8. Sedoheptulose 1,7-bisphosphate D-glyceraldehyde-3-phosphate-lyase, EC 4.1.2, 4.1.2.13
   Sedoheptulose 1,7-bisphosphate ⇌ D-Erythrose 4-phosphate + Dihydroxyacetone phosphate  (cytosol)

9. transketolase(2), EC 2.2.1.1
   D-Erythrose 4-phosphate + D-Xylulose 5-phosphate ⇌ Glyceraldehyde 3-phosphate + D-Fructose 6-phosphate  (cytosol)

10. phosphofructokinase (s7p), EC 2.7.1, 2.7.1.11
   ATP + Sedoheptulose 7-phosphate → ADP + H+ + Sedoheptulose 1,7-bisphosphate  (cytosol)

11. sedoheptulose-bisphosphatase, EC 3.1.3.11, 3.1.3.37
   H2O + Sedoheptulose 1,7-bisphosphate → Phosphate + Sedoheptulose 7-phosphate  (cytosol)

12. glucose 6-phosphate dehydrogenase
   D-Glucose 6-phosphate + NADP+ → H+ + NADPH + 6-phospho-D-glucono-1,5-lactone  (cytosol)